One subsystem of 907262.3 (emmamglass/bacterialvaginosis_interactions), a genome-scale metabolic model of Gardnerella vaginalis 41V: 7 reactions and 6 genes.
The model file names no subsystems; reactions are grouped by the subsystem or pathway that their identifiers have in BiGG, VMH, KEGG or MetaCyc, so a group may be only a fragment of its pathway.
Identifiers like gvh:HMPREF9231_0999 are KEGG genes, often of other species, which seem to stand in for this genome's matching genes.

1. Hydroxyethylthiazole Kinase, EC 2.7.1.50
   4-Methyl-5--2-hydroxyethyl-thiazole + ATP <-> 4-Methyl-5--2-phosphoethyl-thiazole + ADP + H+  (cytosol)
   Genes: gvh:HMPREF9231_0999 or gvh:HMPREF9231_0090

2. Hydroxymethylpyrimidine Kinase (Phosphorylating), EC 2.7.1.49
   Toxopyrimidine + ATP <-> ADP + H+ + 4-Amino-5-phosphomethyl-2-methylpyrimidine  (cytosol)
   Genes: gvg:HMPREF0421_20209

3. Hydroxymethylpyrimidine Phosphokinase, EC 2.7.4.7
   4-Amino-5-phosphomethyl-2-methylpyrimidine + ATP <-> 4-Amino-2-methyl-5-diphosphomethylpyrimidine + ADP  (cytosol)
   Genes: gvg:HMPREF0421_20209

4. glycine oxidase, EC 1.4.3.19
   Glycine -> Iminoglycine + 2 H+  (cytosol)
   Genes: gvh:HMPREF9231_1298

5. Thiamine Pyrophosphokinase, EC 2.7.6.2
   Thiamin + ATP <-> TPP + AMP + H+  (cytosol)
   Genes: gvg:HMPREF0421_21167

6. Thiamin Diphosphate Phosphohydrolase, EC 3.6.1.15
   H2O + TPP <-> Phosphate + H+ + Thiamine phosphate  (cytosol)
   Genes: psuu:Psuf_007680

7. Rxnqt-4191.D, EC 3.1.3.-, 3.1.3.100, 3.1.3.2
   Thiamine phosphate + H2O -> Phosphate + H+ + Thiamin  (cytosol)
   Genes: psuu:Psuf_007680

Subsystem: Thiamine metabolism